# Metabolic pathways - Ectopseudomonas chengduensis (part 3 of 8)
KEGG pathway pche01100
Organism: Ectopseudomonas chengduensis (Prokaryotes > Bacteria > other Gammaproteobacteria > Ectopseudomonas)
Projected from a reference pathway through KEGG orthologs, so not all of it need apply to this organism.

## Betaine degradation, bacteria, betaine => pyruvate (module M00975, complete in this genome)
(3) Sarcosine <=> Glycine. Sarcosine + H2O + Oxygen <=> Glycine + Formaldehyde + Hydrogen peroxide (R00610, EC 1.5.3.1). Catalysed by sarcosine oxidase, subunit alpha: QYM18_05215; sarcosine oxidase, subunit beta: QYM18_05225; sarcosine oxidase, subunit delta: QYM18_05220; sarcosine oxidase, subunit gamma: soxG (QYM18_05210). Alternatively: Sarcosine + Tetrahydrofolate + Oxygen <=> Glycine + 5,10-Methylenetetrahydrofolate + Hydrogen peroxide (R12967, EC 1.5.3.24). Catalysed by sarcosine oxidase, subunit alpha: QYM18_05215; sarcosine oxidase, subunit beta: QYM18_05225; sarcosine oxidase, subunit delta: QYM18_05220; sarcosine oxidase, subunit gamma: soxG. Alternatively: Sarcosine + 2 Oxidized ferredoxin + H2O <=> Glycine + Formaldehyde + 2 Reduced ferredoxin + 2 H+ (R13029, EC 1.5.7.3). Catalysed by N,N-dimethylglycine/sarcosine dehydrogenase: dgcA; N,N-dimethylglycine/sarcosine dehydrogenase ferredoxin subunit: dgcB; N,N-dimethylglycine/sarcosine catabolism electron transfer flavoprotein subunit alpha: QYM18_10100; N,N-dimethylglycine/sarcosine catabolism electron transfer flavoprotein subunit beta: QYM18_10095.
(4) Glycine <=> L-Serine. 5,10-Methylenetetrahydrofolate + Glycine + H2O <=> Tetrahydrofolate + L-Serine (R00945, EC 2.1.2.1). Catalysed by glycine hydroxymethyltransferase: glyA (QYM18_05230), glyA (QYM18_11580), glyA (QYM18_14415).
(5) L-Serine <=> Pyruvate. L-Serine <=> Pyruvate + Ammonia (R00220, EC 4.3.1.17, 4.3.1.19). Catalysed by L-serine dehydratase: QYM18_07355; threonine dehydratase: QYM18_03430, ilvA (QYM18_05745), eutB (QYM18_07815).

## UDP-MurNAc biosynthesis, Fru-6P => UDP-MurNAc (module M00995, complete in this genome)
(1) D-Fructose 6-phosphate <=> D-Glucosamine 6-phosphate. L-Glutamine + D-Fructose 6-phosphate <=> L-Glutamate + D-Glucosamine 6-phosphate (R00768, EC 2.6.1.16). Catalysed by glutamine---fructose-6-phosphate transaminase (isomerizing): glmS (QYM18_07575).
(2) D-Glucosamine 6-phosphate <=> alpha-D-Glucosamine 1-phosphate. alpha-D-Glucosamine 1-phosphate <=> D-Glucosamine 6-phosphate (R02060, EC 5.4.2.10). Catalysed by phosphoglucosamine mutase: glmM (QYM18_02610).
(3) alpha-D-Glucosamine 1-phosphate <=> N-Acetyl-alpha-D-glucosamine 1-phosphate. Acetyl-CoA + alpha-D-Glucosamine 1-phosphate <=> CoA + N-Acetyl-alpha-D-glucosamine 1-phosphate (R05332, EC 2.3.1.157). Catalysed by bifunctional UDP-N-acetylglucosamine pyrophosphorylase / glucosamine-1-phosphate N-acetyltransferase: glmU (QYM18_07590).
(4) N-Acetyl-alpha-D-glucosamine 1-phosphate <=> UDP-N-acetyl-alpha-D-glucosamine. UTP + N-Acetyl-alpha-D-glucosamine 1-phosphate <=> Diphosphate + UDP-N-acetyl-alpha-D-glucosamine (R00416, EC 2.7.7.23). Catalysed by bifunctional UDP-N-acetylglucosamine pyrophosphorylase / glucosamine-1-phosphate N-acetyltransferase: glmU.
(5) UDP-N-acetyl-alpha-D-glucosamine <=> UDP-N-acetyl-3-(1-carboxyvinyl)-D-glucosamine. Phosphoenolpyruvate + UDP-N-acetyl-alpha-D-glucosamine <=> UDP-N-acetyl-3-(1-carboxyvinyl)-D-glucosamine + Orthophosphate (R00660, EC 2.5.1.7). Catalysed by UDP-N-acetylglucosamine 1-carboxyvinyltransferase: murA (QYM18_12235).
(6) UDP-N-acetyl-3-(1-carboxyvinyl)-D-glucosamine <=> UDP-N-acetylmuramate. UDP-N-acetylmuramate + NAD+ <=> UDP-N-acetyl-3-(1-carboxyvinyl)-D-glucosamine + NADH + H+ (R03191, EC 1.3.1.98). Catalysed by UDP-N-acetylmuramate dehydrogenase: murB (QYM18_15885). Alternatively: UDP-N-acetylmuramate + NADP+ <=> UDP-N-acetyl-3-(1-carboxyvinyl)-D-glucosamine + NADPH + H+ (R03192, EC 1.3.1.98). Catalysed by UDP-N-acetylmuramate dehydrogenase: murB.

## Tryptophan biosynthesis, chorismate => tryptophan (module M00023, complete in this genome)
(1) Chorismate <=> Anthranilate. Chorismate + Ammonia <=> Anthranilate + Pyruvate + H2O (R00985, EC 4.1.3.27). Catalysed by anthranilate synthase component I: trpE (QYM18_04610); anthranilate synthase component II: QYM18_04605. Alternatively: Chorismate + L-Glutamine <=> Anthranilate + Pyruvate + L-Glutamate (R00986, EC 4.1.3.27). Catalysed by anthranilate synthase component I: trpE; anthranilate synthase component II: QYM18_04605.
(2) Anthranilate <=> N-(5-Phospho-D-ribosyl)anthranilate. N-(5-Phospho-D-ribosyl)anthranilate + Diphosphate <=> Anthranilate + 5-Phospho-alpha-D-ribose 1-diphosphate (R01073, EC 2.4.2.18). Catalysed by anthranilate phosphoribosyltransferase: trpD (QYM18_04600).
(3) N-(5-Phospho-D-ribosyl)anthranilate <=> 1-(2-Carboxyphenylamino)-1-deoxy-D-ribulose 5-phosphate (R03509, EC 5.3.1.24). Catalysed by phosphoribosylanthranilate isomerase: QYM18_17565.
(4) 1-(2-Carboxyphenylamino)-1-deoxy-D-ribulose 5-phosphate <=> Indoleglycerol phosphate. 1-(2-Carboxyphenylamino)-1-deoxy-D-ribulose 5-phosphate <=> Indoleglycerol phosphate + CO2 + H2O (R03508, EC 4.1.1.48). Catalysed by indole-3-glycerol phosphate synthase: trpC (QYM18_04595).
(5) Indoleglycerol phosphate <=> L-Tryptophan. L-Serine + Indoleglycerol phosphate <=> L-Tryptophan + D-Glyceraldehyde 3-phosphate + H2O (R02722, EC 4.2.1.20). Catalysed by tryptophan synthase alpha chain: trpA (QYM18_07970); tryptophan synthase beta chain: trpB (QYM18_07975).

## Threonine biosynthesis, aspartate => homoserine => threonine (module M00018, complete in this genome)
(1) L-Aspartate <=> 4-Phospho-L-aspartate. Reaction R00480 (QYM18_16255), as in step 1 of module M00016.
(2) 4-Phospho-L-aspartate <=> L-Aspartate 4-semialdehyde. Reaction R02291 (asd), as in step 2 of module M00016.
(3) L-Aspartate 4-semialdehyde <=> L-Homoserine. L-Homoserine + NAD+ <=> L-Aspartate 4-semialdehyde + NADH + H+ (R01773, EC 1.1.1.3). Catalysed by homoserine dehydrogenase: QYM18_01530, QYM18_21315. Alternatively: L-Homoserine + NADP+ <=> L-Aspartate 4-semialdehyde + NADPH + H+ (R01775, EC 1.1.1.3). Catalysed by homoserine dehydrogenase: QYM18_01530, QYM18_21315.
(4) L-Homoserine <=> O-Phospho-L-homoserine. ATP + L-Homoserine <=> ADP + O-Phospho-L-homoserine (R01771, EC 2.7.1.39). Catalysed by phosphoserine / homoserine phosphotransferase: thrH (QYM18_20680); homoserine kinase type II: QYM18_08390.
(5) O-Phospho-L-homoserine <=> L-Threonine. O-Phospho-L-homoserine + H2O <=> L-Threonine + Orthophosphate (R01466, EC 4.2.3.1). Catalysed by threonine synthase: thrC (QYM18_01525).

## Pyrimidine deoxyribonucleotide biosynthesis, UDP => dTTP (module M00938, complete in this genome)
(1) UDP <=> dUDP. Reaction R02018 (QYM18_00235, QYM18_00240), as in step 7 of module M00053.
(2) dUDP <=> dUTP. Reaction R02331 (ndk), as in step 8 of module M00053.
(3) dUTP <=> dUMP. dUTP + H2O <=> dUMP + Diphosphate (R02100, EC 3.6.1.23). Catalysed by dUTP diphosphatase: dut (QYM18_06555).
(4) dUMP <=> dTMP. dUMP + 5,10-Methylenetetrahydrofolate <=> Dihydrofolate + dTMP (R02101, EC 2.1.1.45). Catalysed by thymidylate synthase: QYM18_05705.
(5) dTMP <=> dTDP. ATP + dTMP <=> ADP + dTDP (R02094, EC 2.7.4.9). Catalysed by dTMP kinase: tmk (QYM18_15960).
(6) dTDP <=> dTTP. ATP + dTDP <=> ADP + dTTP (R02093, EC 2.7.4.6). Catalysed by nucleoside-diphosphate kinase: ndk.

## Adenine ribonucleotide degradation, AMP => Urate (module M00958, complete in this genome)
(1) AMP <=> IMP. Reaction R00181. No gene is listed for this step.
(2) IMP <=> Inosine. IMP + H2O <=> Inosine + Orthophosphate (R01126, EC 3.1.3.5, 3.1.3.-). Catalysed by 5'-nucleotidase: QYM18_20700; 5'/3'-nucleotidase: surE (QYM18_23730); 5'-nucleotidase / UDP-sugar diphosphatase: QYM18_12840; GMP/IMP 5'-nucleotidase: yrfG (QYM18_09710).
(3) From the substrate of step 1: AMP <=> Adenosine. AMP + H2O <=> Adenosine + Orthophosphate (R00183, EC 3.1.3.5). Catalysed by 5'-nucleotidase: QYM18_20700; 5'/3'-nucleotidase: surE; 5'-nucleotidase / UDP-sugar diphosphatase: QYM18_12840.
(4) Adenosine <=> Inosine. Adenosine + H2O <=> Inosine + Ammonia (R01560, EC 3.5.4.4). Catalysed by purine-nucleoside/S-methyl-5'-thioadenosine phosphorylase / adenosine deaminase: pgeF (QYM18_12690).
(5) Inosine <=> Hypoxanthine. Inosine + Orthophosphate <=> Hypoxanthine + alpha-D-Ribose 1-phosphate (R01863, EC 2.4.2.1). Catalysed by purine-nucleoside/S-methyl-5'-thioadenosine phosphorylase / adenosine deaminase: pgeF; purine/pyrimidine-nucleoside phosphorylase: QYM18_20880.
(6) Hypoxanthine <=> Xanthine. Hypoxanthine + NAD+ + H2O <=> Xanthine + NADH + H+ (R01768, EC 1.17.1.4). Catalysed by xanthine dehydrogenase small subunit: xdhA (QYM18_22315); xanthine dehydrogenase large subunit: xdhB (QYM18_22320).
(7) Xanthine <=> Urate. Xanthine + NAD+ + H2O <=> Urate + NADH + H+ (R02103, EC 1.17.1.4). Catalysed by xanthine dehydrogenase small subunit: xdhA; xanthine dehydrogenase large subunit: xdhB.

## Guanine ribonucleotide biosynthesis, IMP => GDP,GTP (module M00050, complete in this genome)
(1) IMP <=> Xanthosine 5'-phosphate. IMP + NAD+ + H2O <=> Xanthosine 5'-phosphate + NADH + H+ (R01130, EC 1.1.1.205). Catalysed by IMP dehydrogenase: guaB (QYM18_01685).
(2) Xanthosine 5'-phosphate <=> GMP. ATP + Xanthosine 5'-phosphate + Ammonia <=> AMP + Diphosphate + GMP (R01230, EC 6.3.5.2). Catalysed by GMP synthase (glutamine-hydrolysing): guaA (QYM18_01680), QYM18_21320. Alternatively: ATP + Xanthosine 5'-phosphate + L-Glutamine + H2O <=> AMP + Diphosphate + GMP + L-Glutamate (R01231, EC 6.3.5.2). Catalysed by GMP synthase (glutamine-hydrolysing): guaA, QYM18_21320.
(3) GMP <=> GDP. ATP + GMP <=> ADP + GDP (R00332, EC 2.7.4.8). Catalysed by guanylate kinase: gmk (QYM18_06605).
(4) GDP <=> GTP. ATP + GDP <=> ADP + GTP (R00330, EC 2.7.4.6). Catalysed by nucleoside-diphosphate kinase: ndk.

## Pyrimidine ribonucleotide biosynthesis, UMP => UDP/UTP,CDP/CTP (module M00052, complete in this genome)
(1) UMP <=> UDP. ATP + UMP <=> ADP + UDP (R00158, EC 2.7.4.22). Catalysed by uridylate kinase: pyrH (QYM18_23865).
(2) UDP <=> UTP. ATP + UDP <=> ADP + UTP (R00156, EC 2.7.4.6). Catalysed by nucleoside-diphosphate kinase: ndk.
(3) UTP <=> CTP. ATP + UTP + Ammonia <=> ADP + Orthophosphate + CTP (R00571, EC 6.3.4.2). Catalysed by CTP synthase: QYM18_23785. Alternatively: ATP + UTP + L-Glutamine + H2O <=> ADP + Orthophosphate + CTP + L-Glutamate (R00573, EC 6.3.4.2). Catalysed by CTP synthase: QYM18_23785.
(4) CTP <=> CDP. ATP + CDP <=> ADP + CTP (R00570, EC 2.7.4.6). Catalysed by nucleoside-diphosphate kinase: ndk.

## Tyrosine degradation, tyrosine => homogentisate (module M00044, complete in this genome)
(1) L-Tyrosine <=> 3-(4-Hydroxyphenyl)pyruvate. L-Tyrosine + 2-Oxoglutarate <=> 3-(4-Hydroxyphenyl)pyruvate + L-Glutamate (R00734, EC 2.6.1.1, 2.6.1.57, 2.6.1.9). Catalysed by aspartate aminotransferase: QYM18_00145; histidinol-phosphate aminotransferase: hisC; aromatic-amino-acid transaminase: QYM18_17420.
(2) 3-(4-Hydroxyphenyl)pyruvate <=> Homogentisate. 3-(4-Hydroxyphenyl)pyruvate + Oxygen <=> Homogentisate + CO2 (R02521, EC 1.13.11.27). Catalysed by 4-hydroxyphenylpyruvate dioxygenase: hppD (QYM18_16460).
(3) Homogentisate <=> 4-Maleylacetoacetate. Homogentisate + Oxygen <=> 4-Maleylacetoacetate (R02519, EC 1.13.11.5). Catalysed by homogentisate 1,2-dioxygenase: QYM18_16465.
(4) 4-Maleylacetoacetate <=> 4-Fumarylacetoacetate (R03181, EC 5.2.1.2). Catalysed by maleylacetoacetate isomerase: maiA (QYM18_16475).
(5) 4-Fumarylacetoacetate <=> Acetoacetate + Fumarate. Acetoacetate + Fumarate <=> 4-Fumarylacetoacetate + H2O (R01364, EC 3.7.1.2). Catalysed by fumarylacetoacetate (FAA) hydrolase: QYM18_16470.

## NAD biosynthesis, aspartate => quinolinate => NAD (module M00115, complete in this genome)
(1) L-Aspartate <=> Iminoaspartate. L-Aspartate + Oxygen <=> Iminoaspartate + Hydrogen peroxide (R00481, EC 1.4.3.16). Catalysed by L-aspartate oxidase: nadB (QYM18_15055).
(2) Iminoaspartate <=> Quinolinate. Quinolinate + 2 H2O + Orthophosphate <=> Iminoaspartate + Glycerone phosphate (R04292, EC 2.5.1.72). Catalysed by quinolinate synthase: nadA (QYM18_14095).
(3) Quinolinate <=> Nicotinate D-ribonucleotide. Nicotinate D-ribonucleotide + Diphosphate + CO2 <=> Quinolinate + 5-Phospho-alpha-D-ribose 1-diphosphate (R03348, EC 2.4.2.19). Catalysed by nicotinate-nucleotide pyrophosphorylase (carboxylating): nadC (QYM18_11685).
(4) Nicotinate D-ribonucleotide <=> Deamino-NAD+. ATP + Nicotinate D-ribonucleotide <=> Diphosphate + Deamino-NAD+ (R03005, EC 2.7.7.1, 2.7.7.18). Catalysed by nicotinate-nucleotide adenylyltransferase: nadD (QYM18_03640); HTH-type transcriptional regulator, transcriptional repressor of NAD biosynthesis genes: QYM18_15540.
(5) Deamino-NAD+ <=> NAD+. ATP + Deamino-NAD+ + Ammonia <=> AMP + Diphosphate + NAD+ (R00189, EC 6.3.1.5). Catalysed by NAD+ synthase: nadE (QYM18_14750).

## Pentose phosphate pathway, non-oxidative phase, fructose-6P => ribose-5P (module M00007, complete in this genome)
(1) D-Fructose 6-phosphate + D-Glyceraldehyde 3-phosphate <=> D-Erythrose 4-phosphate + D-Xylulose 5-phosphate (R01067, EC 2.2.1.1). Catalysed by transketolase: tkt (QYM18_09905).
(2) D-Erythrose 4-phosphate + D-Fructose 6-phosphate <=> Sedoheptulose 7-phosphate + D-Glyceraldehyde 3-phosphate. Sedoheptulose 7-phosphate + D-Glyceraldehyde 3-phosphate <=> D-Erythrose 4-phosphate + D-Fructose 6-phosphate (R08575, EC 2.2.1.2). Catalysed by transaldolase: tal (QYM18_21970).
(3) Sedoheptulose 7-phosphate + D-Glyceraldehyde 3-phosphate <=> D-Ribose 5-phosphate + D-Xylulose 5-phosphate (R01641, EC 2.2.1.1). Catalysed by transketolase: tkt.
(4) D-Xylulose 5-phosphate <=> D-Ribulose 5-phosphate. D-Ribulose 5-phosphate <=> D-Xylulose 5-phosphate (R01529, EC 5.1.3.1). Catalysed by ribulose-phosphate 3-epimerase: rpe (QYM18_04620).
(5) D-Ribulose 5-phosphate <=> D-Ribose 5-phosphate. D-Ribose 5-phosphate <=> D-Ribulose 5-phosphate (R01056, EC 5.3.1.6). Catalysed by ribose 5-phosphate isomerase A: rpiA (QYM18_05750).

## Coenzyme A biosynthesis, pantothenate => CoA (module M00120, complete in this genome)
(1) Pantothenate <=> D-4'-Phosphopantothenate. ATP + Pantothenate <=> ADP + D-4'-Phosphopantothenate (R03018, EC 2.7.1.33). Catalysed by type III pantothenate kinase: QYM18_04475.
(2) D-4'-Phosphopantothenate <=> (R)-4'-Phosphopantothenoyl-L-cysteine. CTP + D-4'-Phosphopantothenate + L-Cysteine <=> CMP + Diphosphate + (R)-4'-Phosphopantothenoyl-L-cysteine (R04231, EC 6.3.2.5). Catalysed by phosphopantothenoylcysteine decarboxylase / phosphopantothenate---cysteine ligase: coaBC (QYM18_06550).
(3) (R)-4'-Phosphopantothenoyl-L-cysteine <=> Pantetheine 4'-phosphate. (R)-4'-Phosphopantothenoyl-L-cysteine <=> Pantetheine 4'-phosphate + CO2 (R03269, EC 4.1.1.36). Catalysed by phosphopantothenoylcysteine decarboxylase / phosphopantothenate---cysteine ligase: coaBC.
(4) Pantetheine 4'-phosphate <=> Dephospho-CoA. ATP + Pantetheine 4'-phosphate <=> Diphosphate + Dephospho-CoA (R03035, EC 2.7.7.3). Catalysed by pantetheine-phosphate adenylyltransferase: coaD (QYM18_05520).
(5) Dephospho-CoA <=> CoA. ATP + Dephospho-CoA <=> ADP + CoA (R00130, EC 2.7.1.24). Catalysed by dephospho-CoA kinase: coaE (QYM18_11655).

## Biotin biosynthesis, pimeloyl-ACP/CoA => biotin (module M00123, complete in this genome)
(1) Pimeloyl-[acyl-carrier protein] <=> 8-Amino-7-oxononanoate. Pimeloyl-[acyl-carrier protein] + L-Alanine <=> 8-Amino-7-oxononanoate + Acyl-carrier protein + CO2 (R10124, EC 2.3.1.47). Catalysed by 8-amino-7-oxononanoate synthase: bioF (QYM18_05010).
(2) New starting compound: Pimeloyl-CoA <=> 8-Amino-7-oxononanoate. Pimeloyl-CoA + L-Alanine <=> 8-Amino-7-oxononanoate + CoA + CO2 (R03210, EC 2.3.1.47). Catalysed by 8-amino-7-oxononanoate synthase: bioF.
(3) 8-Amino-7-oxononanoate <=> 7,8-Diaminononanoate. S-Adenosyl-L-methionine + 8-Amino-7-oxononanoate <=> S-Adenosyl-4-methylthio-2-oxobutanoate + 7,8-Diaminononanoate (R03231, EC 2.6.1.62). Catalysed by adenosylmethionine---8-amino-7-oxononanoate aminotransferase: QYM18_09815.
(4) 7,8-Diaminononanoate <=> Dethiobiotin. ATP + 7,8-Diaminononanoate + CO2 <=> ADP + Orthophosphate + Dethiobiotin (R03182, EC 6.3.3.3). Catalysed by dethiobiotin synthetase: bioD (QYM18_04995).
(5) Dethiobiotin <=> Biotin. Dethiobiotin + Sulfur donor + 2 S-Adenosyl-L-methionine + 2 e- + 2 H+ <=> Biotin + 2 L-Methionine + 2 5'-Deoxyadenosine (R01078, EC 2.8.1.6). Catalysed by biotin synthase: bioB (QYM18_05015).

## Arginine succinyltransferase pathway, arginine => glutamate (module M00879, complete in this genome)
(1) L-Arginine <=> N2-Succinyl-L-arginine. Succinyl-CoA + L-Arginine <=> CoA + N2-Succinyl-L-arginine (R00832, EC 2.3.1.109). Catalysed by arginine N-succinyltransferase: aruF (QYM18_16215), astA (QYM18_16220).
(2) N2-Succinyl-L-arginine <=> N2-Succinyl-L-ornithine. N2-Succinyl-L-arginine + 2 H2O <=> N2-Succinyl-L-ornithine + CO2 + 2 Ammonia (R04189, EC 3.5.3.23). Catalysed by succinylarginine dihydrolase: astB (QYM18_16230).
(3) N2-Succinyl-L-ornithine <=> N-Succinyl-L-glutamate 5-semialdehyde. N2-Succinyl-L-ornithine + 2-Oxoglutarate <=> N-Succinyl-L-glutamate 5-semialdehyde + L-Glutamate (R04217, EC 2.6.1.81). Catalysed by succinylornithine aminotransferase: QYM18_16210.
(4) N-Succinyl-L-glutamate 5-semialdehyde <=> N-Succinyl-L-glutamate. N-Succinyl-L-glutamate 5-semialdehyde + NAD+ + H2O <=> N-Succinyl-L-glutamate + NADH + H+ (R05049, EC 1.2.1.71). Catalysed by succinylglutamic semialdehyde dehydrogenase: astD (QYM18_16225).
(5) N-Succinyl-L-glutamate <=> L-Glutamate. N-Succinyl-L-glutamate + H2O <=> L-Glutamate + Succinate (R00411, EC 3.5.1.96). Catalysed by succinylglutamate desuccinylase: astE (QYM18_16240).

## Molybdenum cofactor biosynthesis, GTP => molybdenum cofactor (module M00880, complete in this genome)
(1) GTP <=> (8S)-3',8-Cyclo-7,8-dihydroguanosine 5'-triphosphate. GTP + S-Adenosyl-L-methionine + Reduced acceptor <=> (8S)-3',8-Cyclo-7,8-dihydroguanosine 5'-triphosphate + 5'-Deoxyadenosine + L-Methionine + Acceptor (R09394, EC 4.1.99.22). Catalysed by GTP 3',8-cyclase: QYM18_15990, moaA (QYM18_22390).
(2) (8S)-3',8-Cyclo-7,8-dihydroguanosine 5'-triphosphate <=> Precursor Z. (8S)-3',8-Cyclo-7,8-dihydroguanosine 5'-triphosphate + H2O <=> Precursor Z + Diphosphate (R11372, EC 4.6.1.17). Catalysed by cyclic pyranopterin monophosphate synthase: moaC (QYM18_12820).
(3) Precursor Z <=> Molybdopterin. Precursor Z + 2 Thiocarboxy-[sulfur-carrier protein] <=> Molybdopterin + 2 Sulfur-carrier protein (R09395, EC 2.8.1.12). Catalysed by molybdopterin synthase catalytic subunit: moaE (QYM18_12830).
(4) Molybdopterin <=> Adenylated molybdopterin. ATP + Molybdopterin <=> Diphosphate + Adenylated molybdopterin (R09726, EC 2.7.7.75). Catalysed by molybdopterin adenylyltransferase: moaB (QYM18_16695).
(5) Adenylated molybdopterin <=> Molybdoenzyme molybdenum cofactor. Adenylated molybdopterin + Molybdate <=> Molybdoenzyme molybdenum cofactor + AMP + H2O (R09735, EC 2.10.1.1). Catalysed by molybdopterin molybdotransferase: QYM18_16700.

## Adenine ribonucleotide biosynthesis, IMP => ADP,ATP (module M00049, complete in this genome)
(1) IMP <=> N6-(1,2-Dicarboxyethyl)-AMP. GTP + IMP + L-Aspartate <=> GDP + Orthophosphate + N6-(1,2-Dicarboxyethyl)-AMP (R01135, EC 6.3.4.4). Catalysed by adenylosuccinate synthase: QYM18_10845.
(2) N6-(1,2-Dicarboxyethyl)-AMP <=> AMP. N6-(1,2-Dicarboxyethyl)-AMP <=> Fumarate + AMP (R01083, EC 4.3.2.2). Catalysed by adenylosuccinate lyase: purB.
(3) AMP <=> ADP. ATP + AMP <=> 2 ADP (R00127, EC 2.7.4.3). Catalysed by adenylate kinase: adk (QYM18_01375).
(4) ADP <=> ATP. ATP + NDP <=> ADP + Nucleoside triphosphate (R00331, EC 2.7.4.6). Catalysed by nucleoside-diphosphate kinase: ndk.

## CMP-KDO biosynthesis, ribulose-5P => CMP-KDO (module M00063, complete in this genome)
(1) D-Ribulose 5-phosphate <=> D-Arabinose 5-phosphate. D-Arabinose 5-phosphate <=> D-Ribulose 5-phosphate (R01530, EC 5.3.1.13). Catalysed by arabinose-5-phosphate isomerase: QYM18_12200.
(2) D-Arabinose 5-phosphate <=> 3-Deoxy-D-manno-octulosonate 8-phosphate. 3-Deoxy-D-manno-octulosonate 8-phosphate + Orthophosphate <=> Phosphoenolpyruvate + D-Arabinose 5-phosphate + H2O (R03254, EC 2.5.1.55). Catalysed by 2-dehydro-3-deoxyphosphooctonate aldolase (KDO 8-P synthase): kdsA (QYM18_23780).
(3) 3-Deoxy-D-manno-octulosonate 8-phosphate <=> 3-Deoxy-D-manno-octulosonate. 3-Deoxy-D-manno-octulosonate 8-phosphate + H2O <=> 3-Deoxy-D-manno-octulosonate + Orthophosphate (R03350, EC 3.1.3.45). Catalysed by 3-deoxy-D-manno-octulosonate 8-phosphate phosphatase (KDO 8-P phosphatase): QYM18_12195.
(4) 3-Deoxy-D-manno-octulosonate <=> CMP-3-deoxy-D-manno-octulosonate. CTP + 3-Deoxy-D-manno-octulosonate <=> Diphosphate + CMP-3-deoxy-D-manno-octulosonate (R03351, EC 2.7.7.38). Catalysed by 3-deoxy-manno-octulosonate cytidylyltransferase (CMP-KDO synthetase): kdsB (QYM18_15875).

## Histidine degradation, histidine => N-formiminoglutamate => glutamate (module M00045, complete in this genome)
(1) L-Histidine <=> Urocanate. L-Histidine <=> Urocanate + Ammonia (R01168, EC 4.3.1.3). Catalysed by histidine ammonia-lyase: hutH (QYM18_04935).
(2) Urocanate <=> 4-Imidazolone-5-propanoate. 4-Imidazolone-5-propanoate <=> Urocanate + H2O (R02914, EC 4.2.1.49). Catalysed by urocanate hydratase: hutU (QYM18_04940).
(3) 4-Imidazolone-5-propanoate <=> N-Formimino-L-glutamate. 4-Imidazolone-5-propanoate + H2O <=> N-Formimino-L-glutamate (R02288, EC 3.5.2.7). Catalysed by imidazolonepropionase: hutI (QYM18_04955).
(4) N-Formimino-L-glutamate <=> N-Formyl-L-glutamate. Reaction R02286. No gene is listed for this step.
(5) N-Formyl-L-glutamate <=> L-Glutamate. Reaction R00525. No gene is listed for this step.
  Alternative to steps 4-5: N-Formimino-L-glutamate <=> L-Glutamate. N-Formimino-L-glutamate + H2O <=> L-Glutamate + Formamide (R02285, EC 3.5.3.8). Catalysed by formiminoglutamase: hutG (QYM18_04950).

## Entner-Doudoroff pathway, glucose-6P => glyceraldehyde-3P + pyruvate (module M00008, complete in this genome)
(1) beta-D-Glucose 6-phosphate <=> D-Glucono-1,5-lactone 6-phosphate. beta-D-Glucose 6-phosphate + NADP+ <=> D-Glucono-1,5-lactone 6-phosphate + NADPH + H+ (R02736, EC 1.1.1.363, 1.1.1.49). Catalysed by glucose-6-phosphate 1-dehydrogenase: zwf (QYM18_00195), zwf (QYM18_07090).
(2) D-Glucono-1,5-lactone 6-phosphate <=> 6-Phospho-D-gluconate. D-Glucono-1,5-lactone 6-phosphate + H2O <=> 6-Phospho-D-gluconate (R02035, EC 3.1.1.31). Catalysed by 6-phosphogluconolactonase: pgl (QYM18_00190).
(3) 6-Phospho-D-gluconate <=> 2-Dehydro-3-deoxy-6-phospho-D-gluconate. 6-Phospho-D-gluconate <=> 2-Dehydro-3-deoxy-6-phospho-D-gluconate + H2O (R02036, EC 4.2.1.12). Catalysed by phosphogluconate dehydratase: edd (QYM18_14235).
(4) 2-Dehydro-3-deoxy-6-phospho-D-gluconate <=> D-Glyceraldehyde 3-phosphate + Pyruvate (R05605, EC 4.1.2.14). Catalysed by 2-dehydro-3-deoxyphosphogluconate aldolase / (4S)-4-hydroxy-2-oxoglutarate aldolase: QYM18_00185.

## Assimilatory sulfate reduction, sulfate => H2S (module M00176, complete in this genome)
(1) Sulfate <=> Adenylyl sulfate. ATP + Sulfate <=> Diphosphate + Adenylyl sulfate (R00529, EC 2.7.7.4). Catalysed by bifunctional enzyme CysN/CysC: cysN (QYM18_12280); sulfate adenylyltransferase subunit 2: cysD (QYM18_12275).
(2) Adenylyl sulfate <=> 3'-Phosphoadenylyl sulfate. ATP + Adenylyl sulfate <=> ADP + 3'-Phosphoadenylyl sulfate (R00509, EC 2.7.1.25). Catalysed by adenylylsulfate kinase: cysC (QYM18_17295); bifunctional enzyme CysN/CysC: cysN.
(3) 3'-Phosphoadenylyl sulfate <=> Sulfite. Thioredoxin + 3'-Phosphoadenylyl sulfate <=> Thioredoxin disulfide + Sulfite + Adenosine 3',5'-bisphosphate (R02021, EC 1.8.4.8). Catalysed by phosphoadenosine phosphosulfate reductase: QYM18_20685.
(4) Sulfite <=> Hydrogen sulfide. Hydrogen sulfide + 3 NADP+ + 3 H2O <=> Sulfite + 3 NADPH + 3 H+ (R00858, EC 1.8.1.2). Catalysed by sulfite reductase (NADPH) flavoprotein alpha-component: QYM18_11815; sulfite reductase (NADPH) hemoprotein beta-component: QYM18_19570, QYM18_24040.

## Glycine cleavage system (module M00621, complete in this genome)
(1) Glycine + Lipoylprotein <=> [Protein]-S8-aminomethyldihydrolipoyllysine + CO2 (R03425, EC 1.4.4.2). Catalysed by glycine cleavage system P protein (glycine dehydrogenase): gcvP (QYM18_14420).
(2) [Protein]-S8-aminomethyldihydrolipoyllysine + Tetrahydrofolate <=> Dihydrolipoylprotein + 5,10-Methylenetetrahydrofolate + Ammonia (R04125, EC 2.1.2.10). Catalysed by glycine cleavage system T protein (aminomethyltransferase): gcvT (QYM18_09410), gcvT (QYM18_14410).
(3) Dihydrolipoylprotein <=> Lipoylprotein. Dihydrolipoylprotein + NAD+ <=> Lipoylprotein + NADH + H+ (R03815, EC 1.8.1.4). Catalysed by dihydrolipoyl dehydrogenase: lpdA.
(4) From the substrate of step 2: Glycine + Tetrahydrofolate <=> Ammonia + 5,10-Methylenetetrahydrofolate. Glycine + Tetrahydrofolate + NAD+ <=> 5,10-Methylenetetrahydrofolate + Ammonia + CO2 + NADH + H+ (R01221, EC 1.4.1.27). Catalysed by glycine cleavage system P protein (glycine dehydrogenase): gcvP; dihydrolipoyl dehydrogenase: lpdA; glycine cleavage system T protein (aminomethyltransferase): gcvT; glycine cleavage system H protein: gcvH (QYM18_09415), gcvH (QYM18_14425).

## Catechol ortho-cleavage, catechol => 3-oxoadipate (module M00568, complete in this genome)
(1) Catechol <=> cis,cis-Muconate. Catechol + Oxygen <=> cis,cis-Muconate (R00817, EC 1.13.11.1). Catalysed by catechol 1,2-dioxygenase: catA (QYM18_03955).
(2) cis,cis-Muconate <=> (S)-5-Oxo-2,5-dihydrofuran-2-acetate (R06989, EC 5.5.1.1). Catalysed by muconate cycloisomerase: QYM18_03965.
(3) (S)-5-Oxo-2,5-dihydrofuran-2-acetate <=> 2-Oxo-2,3-dihydrofuran-5-acetate (R06990, EC 5.3.3.4). Catalysed by muconolactone D-isomerase: catC (QYM18_03960).
(4) 2-Oxo-2,3-dihydrofuran-5-acetate <=> 3-Oxoadipate. 2-Oxo-2,3-dihydrofuran-5-acetate + H2O <=> 3-Oxoadipate (R02991, EC 3.1.1.24). Catalysed by 3-oxoadipate enol-lactonase: pcaD (QYM18_03920), QYM18_14165.

## Leucine biosynthesis, 2-oxoisovalerate => 2-oxoisocaproate (module M00432, complete in this genome)
(1) 3-Methyl-2-oxobutanoic acid + Acetyl-CoA <=> alpha-Isopropylmalate. alpha-Isopropylmalate + CoA <=> Acetyl-CoA + 3-Methyl-2-oxobutanoic acid + H2O (R01213, EC 2.3.3.13). Catalysed by 2-isopropylmalate synthase: leuA (QYM18_01730).
(2) alpha-Isopropylmalate => (2R,3S)-3-Isopropylmalate. alpha-Isopropylmalate <=> 2-Isopropylmaleate + H2O (R03968, EC 4.2.1.33). Catalysed by 3-isopropylmalate/(R)-2-methylmalate dehydratase large subunit: leuC (QYM18_17530); 3-isopropylmalate/(R)-2-methylmalate dehydratase small subunit: leuD (QYM18_17535). Then: (2R,3S)-3-Isopropylmalate <=> 2-Isopropylmaleate + H2O (R04001, EC 4.2.1.33). Catalysed by 3-isopropylmalate/(R)-2-methylmalate dehydratase large subunit: leuC; 3-isopropylmalate/(R)-2-methylmalate dehydratase small subunit: leuD.
(3) (2R,3S)-3-Isopropylmalate <=> 4-Methyl-2-oxopentanoate. (2R,3S)-3-Isopropylmalate + NAD+ <=> (2S)-2-Isopropyl-3-oxosuccinate + NADH + H+ (R04426, EC 1.1.1.85). Catalysed by 3-isopropylmalate dehydrogenase: leuB (QYM18_17540). Then: 4-Methyl-2-oxopentanoate + CO2 <=> (2S)-2-Isopropyl-3-oxosuccinate (R01652). Non-enzymatic.

## Fatty acid biosynthesis, initiation (module M00082, complete in this genome)
(1) Acetyl-CoA <=> Malonyl-CoA. ATP + Acetyl-CoA + HCO3- <=> ADP + Orthophosphate + Malonyl-CoA (R00742, EC 6.4.1.2). Catalysed by acetyl-CoA carboxylase, biotin carboxylase subunit: accC (QYM18_11330); acetyl-CoA carboxylase carboxyl transferase subunit alpha: QYM18_23795; acetyl-CoA carboxylase carboxyl transferase subunit beta: accD (QYM18_17570); acetyl-CoA carboxylase biotin carboxyl carrier protein: accB (QYM18_11335).
(2) Malonyl-CoA <=> Malonyl-[acyl-carrier protein]. Malonyl-CoA + Acyl-carrier protein <=> CoA + Malonyl-[acyl-carrier protein] (R01626, EC 2.3.1.39). Catalysed by [acyl-carrier-protein] S-malonyltransferase: fabD (QYM18_15930).
(3) From the substrate of step 1: Acetyl-CoA <=> Acetyl-[acyl-carrier protein]. Reaction R01624. No gene is listed for this step.
(4) Acetyl-[acyl-carrier protein] + Malonyl-[acyl-carrier protein] <=> Acetoacetyl-[acp]. Reaction R04355 (fabB, fabF), as in step 1 of module M00083.
  Alternative to steps 3-4: Acetyl-CoA + Malonyl-[acyl-carrier protein] <=> Acetoacetyl-[acp]. Acetyl-CoA + Malonyl-[acyl-carrier protein] <=> Acetoacetyl-[acp] + CoA + CO2 (R10707, EC 2.3.1.180). Catalysed by acetoacetyl-[acyl-carrier protein] synthase: QYM18_09725.

## dTDP-L-Rha biosynthesis, Glc-1P => dTDP-L-Rha (module M00793, complete in this genome)
(1) D-Glucose 1-phosphate <=> dTDP-glucose. dTTP + D-Glucose 1-phosphate <=> Diphosphate + dTDP-glucose (R02328, EC 2.7.7.24). Catalysed by glucose-1-phosphate thymidylyltransferase: rfbA (QYM18_06080).
(2) dTDP-glucose <=> dTDP-4-oxo-6-deoxy-D-glucose. dTDP-glucose <=> dTDP-4-oxo-6-deoxy-D-glucose + H2O (R06513, EC 4.2.1.46). Catalysed by dTDP-glucose 4,6-dehydratase: rfbB (QYM18_06075).
(3) dTDP-4-oxo-6-deoxy-D-glucose <=> dTDP-4-dehydro-beta-L-rhamnose (R06514, EC 5.1.3.13). Catalysed by dTDP-4-dehydrorhamnose 3,5-epimerase: rfbC (QYM18_06085).
(4) dTDP-4-dehydro-beta-L-rhamnose <=> dTDP-L-rhamnose. dTDP-L-rhamnose + NADP+ <=> dTDP-4-dehydro-beta-L-rhamnose + NADPH + H+ (R02777, EC 1.1.1.133). Catalysed by dTDP-4-dehydrorhamnose reductase: QYM18_04215, rfbD (QYM18_06090).

## Lipoic acid biosynthesis, plants and bacteria, octanoyl-ACP => dihydrolipoyl-E2/H (module M00881, complete in this genome)
(1) Octanoyl-[acp] <=> [Lipoyl-carrier protein E2]-N6-octanoyl-L-lysine. Octanoyl-[acp] + Lipoyl-carrier protein E2 <=> [Lipoyl-carrier protein E2]-N6-octanoyl-L-lysine + Acyl-carrier protein (R12427, EC 2.3.1.181). Catalysed by lipoyl(octanoyl) transferase: lipB (QYM18_03595).
(2) [Lipoyl-carrier protein E2]-N6-octanoyl-L-lysine <=> Enzyme N6-(dihydrolipoyl)lysine. [Lipoyl-carrier protein E2]-N6-octanoyl-L-lysine + [Fe-S] cluster scaffold protein carrying a [4Fe-4S]2+ cluster + 2 S-Adenosyl-L-methionine + 2 Reduced [2Fe-2S] ferredoxin + 8 H+ <=> Enzyme N6-(dihydrolipoyl)lysine + [Fe-S] cluster scaffold protein + 2 Hydrogen sulfide + 4 Fe2+ + 2 L-Methionine + 2 5'-Deoxyadenosine + 2 Oxidized [2Fe-2S] ferredoxin (R12423, EC 2.8.1.8). Catalysed by lipoyl synthase: lipA (QYM18_03590).
(3) From the substrate of step 1: Octanoyl-[acp] <=> [Glycine cleavage system H]-N6-octanoyl-L-lysine. Octanoyl-[acp] + Glycine cleavage system H <=> [Glycine cleavage system H]-N6-octanoyl-L-lysine + Acyl-carrier protein (R12428, EC 2.3.1.181). Catalysed by lipoyl(octanoyl) transferase: lipB.
(4) [Glycine cleavage system H]-N6-octanoyl-L-lysine <=> Dihydrolipoylprotein. [Glycine cleavage system H]-N6-octanoyl-L-lysine + [Fe-S] cluster scaffold protein carrying a [4Fe-4S]2+ cluster + 2 S-Adenosyl-L-methionine + 2 Reduced [2Fe-2S] ferredoxin + 8 H+ <=> Dihydrolipoylprotein + [Fe-S] cluster scaffold protein + 2 Hydrogen sulfide + 4 Fe2+ + 2 L-Methionine + 2 5'-Deoxyadenosine + 2 Oxidized [2Fe-2S] ferredoxin (R12424, EC 2.8.1.8). Catalysed by lipoyl synthase: lipA.

## Guanine ribonucleotide degradation, GMP => Urate (module M00959, complete in this genome)
(1) GMP <=> Guanosine. GMP + H2O <=> Guanosine + Orthophosphate (R01227, EC 3.1.3.5, 3.1.3.-). Catalysed by 5'-nucleotidase: QYM18_20700; 5'/3'-nucleotidase: surE; 5'-nucleotidase / UDP-sugar diphosphatase: QYM18_12840; GMP/IMP 5'-nucleotidase: yrfG.
(2) Guanosine <=> Guanine. Guanosine + Orthophosphate <=> Guanine + alpha-D-Ribose 1-phosphate (R02147, EC 2.4.2.1). Catalysed by purine-nucleoside/S-methyl-5'-thioadenosine phosphorylase / adenosine deaminase: pgeF; purine/pyrimidine-nucleoside phosphorylase: QYM18_20880.
(3) Guanine <=> Xanthine. Guanine + H2O <=> Xanthine + Ammonia (R01676, EC 3.5.4.3). Catalysed by guanine deaminase: guaD (QYM18_22330).
(4) Xanthine <=> Urate. Reaction R02103 (xdhA, xdhB), as in step 7 of module M00958.

## Ectoine degradation, ectoine => aspartate (module M00919, complete in this genome)
(1) Ectoine <=> N(alpha)-Acetyl-L-2,4-diaminobutyrate. Ectoine + H2O <=> N(alpha)-Acetyl-L-2,4-diaminobutyrate (R09800, EC 3.5.4.44). Catalysed by ectoine hydrolase: doeA (QYM18_07825).
(2) N(alpha)-Acetyl-L-2,4-diaminobutyrate <=> L-2,4-Diaminobutanoate. N(alpha)-Acetyl-L-2,4-diaminobutyrate + H2O <=> L-2,4-Diaminobutanoate + Acetate (R09801, EC 3.5.1.125). Catalysed by N2-acetyl-L-2,4-diaminobutanoate deacetylase: doeB (QYM18_07830).
(3) L-2,4-Diaminobutanoate <=> L-Aspartate 4-semialdehyde. L-Glutamate + L-Aspartate 4-semialdehyde <=> 2-Oxoglutarate + L-2,4-Diaminobutanoate (R06977, EC 2.6.1.76). Catalysed by diaminobutyrate-2-oxoglutarate transaminase: QYM18_22915; L-2,4-diaminobutyrate transaminase: QYM18_07855.
(4) L-Aspartate 4-semialdehyde <=> L-Aspartate. L-Aspartate 4-semialdehyde + NAD+ + H2O <=> L-Aspartate + NADH + H+ (R09805, EC 1.2.1.-). Catalysed by aspartate-semialdehyde dehydrogenase: QYM18_07850.

## UDP-MurNAc biosynthesis, anhMurNAc => UDP-MurNAc (module M00996, complete in this genome)
(1) 1,6-Anhydro-N-acetyl-beta-muramate <=> N-Acetylmuramic acid 6-phosphate. ATP + 1,6-Anhydro-N-acetyl-beta-muramate + H2O <=> ADP + N-Acetylmuramic acid 6-phosphate (R12755, EC 2.7.1.170). Catalysed by anhydro-N-acetylmuramic acid kinase: QYM18_04520.
(2) N-Acetylmuramic acid 6-phosphate <=> N-Acetylmuramate. N-Acetylmuramic acid 6-phosphate + H2O <=> N-Acetylmuramate + Orthophosphate (R11785, EC 3.1.3.105). Catalysed by N-acetyl-D-muramate 6-phosphate phosphatase: mupP (QYM18_17260).
(3) N-Acetylmuramate <=> N-Acetylmuramic acid alpha-1-phosphate. N-Acetylmuramate + ATP <=> N-Acetylmuramic acid alpha-1-phosphate + ADP (R11024, EC 2.7.1.221). Catalysed by N-acetylmuramate 1-kinase: QYM18_04690.
(4) N-Acetylmuramic acid alpha-1-phosphate <=> UDP-N-acetylmuramate. N-Acetylmuramic acid alpha-1-phosphate + UTP <=> UDP-N-acetylmuramate + Diphosphate (R11025, EC 2.7.7.99). Catalysed by N-acetyl-alpha-D-muramate 1-phosphate uridylyltransferase: QYM18_04685.
